Reactions with no subsystem in Polymorphum gilvum (strain LMG 25793 / CGMCC 1.9160 / SL003B-26A1) (part 4 of 6)
Subsystem of Path2Models BMID000000141269, a genome-scale metabolic model of Polymorphum gilvum (strain LMG 25793 / CGMCC 1.9160 / SL003B-26A1). It holds 820 reactions and 640 genes.

reaction | equation | compartment | EC | gene rule | PMID
Dihydrolipoamide:NAD+ oxidoreductase | H(+) + NADH(2-) + lipoamide <=> (R)-dihydrolipoamide + NAD(+) | intracellular | 1.8.1.4 | MetaCyc_GJ0L_2355_MONOMER or MetaCyc_GJ0L_4278_MONOMER | -
MNXR20330_i | H(+) + NADH(2-) + a trans-2-enoyl-[acyl-carrier protein] <=> a 2,3,4-saturated fatty acyl-[acp] + NAD(+) | intracellular | 1.3.1.9 | - | -
MNXR26379_i | 2 H(+) + NADH(2-) + urate <=> 9H-xanthine + H2O + NAD(+) | intracellular | 1.17.1.4 | MetaCyc_GJ0L_1890_MONOMER or MetaCyc_GJ0L_2284_MONOMER or MetaCyc_GJ0L_2285_MONOMER | -
MNXR23091_i | 2 H2O + L-1-piperideine-6-carboxylate + NAD(+) <=> H(+) + NADH(2-) + L-2-aminoadipate | intracellular | 1.2.1.- | - | -
MNXR62092_i | H(+) + NADH(2-) + 3-oxo-3-phenylpropionyl-CoA <=> 3-hydroxy-3-phenylpropionyl-CoA + NAD(+) | intracellular | - | - | -
MNXR22491_i | H2O + (E)-cinnamoyl-CoA(4-) <=> 3-hydroxy-3-phenylpropionyl-CoA | intracellular | - | - | -
MNXR63197_i | H(+) + 3-oxo-3-phenylpropionyl-CoA + NADPH <=> 3-hydroxy-3-phenylpropionyl-CoA + NADP(+) | intracellular | - | - | -
MNXR64012_i | H(+) + a cis-delta19-3-oxo-C38:1-[acp] + NADPH <=> a cis-delta19-3-hydroxyC38:1-[acp] + NADP(+) | intracellular | 1.1.1.100 | - | -
MNXR64086_i | H(+) + a cis-delta17-3-oxo-C36:1-[acp] + NADPH <=> a cis-delta17-3-hydroxyC36:1-[acp] + NADP(+) | intracellular | 1.1.1.100 | - | -
MNXR64051_i | H(+) + a cis-delta15-3-oxo-C34:1-[acp] + NADPH <=> a cis-delta15-3-hydroxyC34:1-[acp] + NADP(+) | intracellular | 1.1.1.100 | - | -
MNXR64039_i | H(+) + a cis-delta13-3-oxo-C32:1-[acp] + NADPH <=> a cis-delta13-3-hydroxyC32:1-[acp] + NADP(+) | intracellular | 1.1.1.100 | - | -
MNXR64021_i | H(+) + a cis-delta11-3-oxo-C30:1-[acp] + NADPH <=> a cis-delta11-3-hydroxyC30:1-[acp] + NADP(+) | intracellular | 1.1.1.100 | - | -
MNXR64035_i | H(+) + a cis-delta9-3-oxo-C28:1-[acp] + NADPH <=> a cis-delta9-3-hydroxyC28:1-[acp] + NADP(+) | intracellular | 1.1.1.100 | - | -
MNXR64052_i | H(+) + a cis-delta7-3-oxo-C26:1-[acp] + NADPH <=> a cis-delta7-3-hydroxyC26:1-[acp] + NADP(+) | intracellular | 1.1.1.100 | - | -
MNXR9994_i | H(+) + 3alpha,12alpha-dihydroxy-7-oxo-5beta-cholanate + NADPH <=> 7-epicholate + NADP(+) | intracellular | 1.1.1.201 | - | -
12beta-hydroxysteroid:NADP+ 12-oxidoreductase | H(+) + 3alpha,7alpha-dihydroxy-12-oxo-5beta-cholanate + NADPH <=> 3alpha,7alpha,12beta-trihydroxy-5beta-cholanate + NADP(+) | intracellular | 1.1.1.238 | - | -
MNXR64080_i | H(+) + a cis-delta5-3-oxo-C24:1-[acp] + NADPH <=> a cis-delta5-3-hydroxyC24:1-[acp] + NADP(+) | intracellular | 1.1.1.100 | - | -
2-dehydro-D-gluconate:NADP+ 2-oxidoreductase | H(+) + NADPH + 2,5-didehydro-D-gluconate <=> NADP(+) + 2-dehydro-D-gluconate | intracellular | 1.1.1.274 | MetaCyc_GJ0L_1840_MONOMER | -
D-Gluconate:acceptor 2-oxidoreductase | AH2 + 2-dehydro-D-gluconate <=> D-gluconate + an oxidized electron acceptor | intracellular | 1.1.99.3 | MetaCyc_GJ0L_3014_MONOMER | -
MNXR62777_i | H(+) + AH2 + N-methylmyosmine <=> (S)-nicotine + an oxidized electron acceptor | intracellular | 1.3.99.- | - | -
MNXR62780_i | H2O + an oxidized electron acceptor + 4-oxo-4-(pyridin-3-yl)butanoate <=> AH2 + 4-(6-hydroxypyridin-3-yl)-4-oxobutanoate | intracellular | - | - | -
donor:hydrogen-peroxide oxidoreductase | 2 H2O + an oxidized electron acceptor <=> hydrogen peroxide + AH2 | intracellular | 1.11.1.16, 1.11.1.21, 1.11.1.7 | MetaCyc_GJ0L_1322_MONOMER | -
MNXR24442_i | NADPH + a 3-oxo-behenoyl-[acp] <=> NADP(+) + a (R)-3-hydroxybehenoyl-[acp] | intracellular | 1.1.1.100 | - | -
MNXR24505_i | H2O + a trans-docos-2-enoyl-[acp] <=> a (R)-3-hydroxybehenoyl-[acp] | intracellular | 4.2.1.- | - | -
RXN0-7020 | 2,5-didehydro-D-gluconate + NADPH + H(+) <=> 2-dehydro-L-idonate + NADP(+) | intracellular | - | MetaCyc_GJ0L_1840_MONOMER | -
MNXR32099_i | H(+) + NADPH + precorrin-6A <=> NADP(+) + precorrin-6B | intracellular | 1.3.1.54 | MetaCyc_GJ0L_3955_MONOMER | -
5-dehydro-D-gluconate:NADP+ 2-oxidoreductase | H(+) + NADPH + 2,5-didehydro-D-gluconate <=> NADP(+) + 5-dehydro-D-gluconate | intracellular | 1.1.1.-, 1.1.1.215 | MetaCyc_GJ0L_1840_MONOMER | -
MNXR21506_i | H(+) + a 3-oxo-glutaryl-[acp] methyl ester + NADPH <=> a 3R-hydroxyglutaryl-[acp] methyl ester + NADP(+) | intracellular | 1.1.1.100 | - | -
MNXR21510_i | H(+) + a 3-oxo-pimelyl-[acp] methyl ester + NADPH <=> a 3R-hydroxypimelyl-[acp] methyl ester + NADP(+) | intracellular | 1.1.1.100 | - | -
MNXR62701_i | H(+) + NADPH + selenodiglutathione(2-) <=> H(+) + NADP(+) + glutathione + glutathioselenol(1-) | intracellular | - | - | -
S-(2-Hydroxyacyl)glutathione hydrolase | H2O + S-(2-hydroxyacyl)glutathione <=> glutathione + 2-hydroxy carboxylate | intracellular | 3.1.2.6 | MetaCyc_GJ0L_219_MONOMER | -
MNXR62674_i | 3 H(+) + selenous acid + AMP + glutathione disulfide(2-) <=> 2 H(+) + adenosine 5'-phosphoselenate + 2 glutathione | intracellular | 1.8.4.9 | - | -
MNXR62624_i | H(+) + β-ketovaleryl-CoA + NADPH <=> (R)-3-hydroxyvaleryl-CoA + NADP(+) | intracellular | 1.1.1.36 | MetaCyc_GJ0L_204_MONOMER | -
MNXR62894_i | H(+) + 3-oxo-fatty acyl-CoA(4-) + NADPH <=> NADP(+) + a (3R)-3-hydroxyacyl-CoA | intracellular | 1.1.1.36 | MetaCyc_GJ0L_204_MONOMER | -
MNXR22956_i | a cis-2-enoyl-CoA + H2O <=> a (3R)-3-hydroxyacyl-CoA | intracellular | 4.2.1.17 | MetaCyc_GJ0L_384_MONOMER or MetaCyc_GJ0L_1650_MONOMER or MetaCyc_GJ0L_1885_MONOMER or MetaCyc_GJ0L_1937_MONOMER or MetaCyc_GJ0L_1971_MONOMER or MetaCyc_GJ0L_2191_MONOMER or MetaCyc_GJ0L_2492_MONOMER or MetaCyc_GJ0L_2552_MONOMER or MetaCyc_GJ0L_2553_MONOMER or MetaCyc_GJ0L_2910_MONOMER or MetaCyc_GJ0L_3337_MONOMER or MetaCyc_GJ0L_3597_MONOMER or MetaCyc_GJ0L_4381_MONOMER or MetaCyc_GJ0L_3847_MONOMER | -
MNXR22911_i | H2O + a trans-2-enoyl-CoA <=> a (3R)-3-hydroxyacyl-CoA | intracellular | 4.2.1.119 | MetaCyc_GJ0L_384_MONOMER or MetaCyc_GJ0L_1650_MONOMER or MetaCyc_GJ0L_1885_MONOMER or MetaCyc_GJ0L_1937_MONOMER or MetaCyc_GJ0L_1971_MONOMER or MetaCyc_GJ0L_2191_MONOMER or MetaCyc_GJ0L_2492_MONOMER or MetaCyc_GJ0L_2552_MONOMER or MetaCyc_GJ0L_2553_MONOMER or MetaCyc_GJ0L_2910_MONOMER or MetaCyc_GJ0L_3337_MONOMER or MetaCyc_GJ0L_3597_MONOMER or MetaCyc_GJ0L_4381_MONOMER | -
MNXR63284_i | H(+) + NADPH + acetoacetyl-CoA <=> (R)-3-hydroxybutanoyl-CoA(4-) + NADP(+) | intracellular | 1.1.1.36 | - | -
MNXR24381_i | a (1'-hydroxy-3',5'-dioxo-2'-(3''-oxobutanoyl)cyclohexyl)-3,5-dioxohexanethioate-[PKS-acp] + NADPH <=> a (1',5'-dihydroxy-3'-oxo-2'-(3''-oxobutanoyl)cyclohexyl)-3,5-dioxohexanethioate-[PKS-acp] + NADP(+) | intracellular | 1.3.1.- | MetaCyc_GJ0L_449_MONOMER or MetaCyc_GJ0L_3280_MONOMER | -
MNXR24265_i | 3 H(+) + methyl-1,4-benzoquinone + NADPH <=> methyl-1,4-benzoquinol + NADP(+) | intracellular | 1.6.5.- | MetaCyc_GJ0L_911_MONOMER | -
NADPH:quinone oxidoreductase | H(+) + a quinone + NADPH <=> a quinol + NADP(+) | intracellular | 1.6.5.10, 1.6.5.2 | MetaCyc_GJ0L_812_MONOMER or MetaCyc_GJ0L_813_MONOMER or MetaCyc_GJ0L_911_MONOMER | -
MNXR37177_i | a quinone + (S)-malate <=> a quinol + oxaloacetate | intracellular | 1.1.5.4 | MetaCyc_GJ0L_4283_MONOMER | -
MNXR62608_i | CO(2) + phosphoenolpyruvate + IDP <=> ITP(3-) + oxaloacetate | intracellular | 4.1.1.32 | MetaCyc_GJ0L_4257_MONOMER | -
MNXR20228_i | oxaloacetate + a [citrate-lyase] (acetyl form) <=> a [citrate-lyase] (citryl form) | intracellular | 4.1.3.34 | MetaCyc_GJ0L_139_MONOMER or MetaCyc_GJ0L_540_MONOMER or MetaCyc_GJ0L_1085_MONOMER or MetaCyc_GJ0L_1605_MONOMER or MetaCyc_GJ0L_2275_MONOMER | -
MNXR20229_i | citrate + a [citrate-lyase] (acetyl form) <=> a [citrate-lyase] (citryl form) + acetate | intracellular | 2.8.3.10 | MetaCyc_GJ0L_139_MONOMER or MetaCyc_GJ0L_540_MONOMER or MetaCyc_GJ0L_1085_MONOMER or MetaCyc_GJ0L_1605_MONOMER or MetaCyc_GJ0L_2275_MONOMER | -
MNXR32316_i | H(+) + S-adenosyl-L-homocysteine + acetate + precorrin-6A <=> precorrin-5(8-) + S-adenosyl-L-methionine + H2O | intracellular | 2.1.1.152 | MetaCyc_GJ0L_1203_MONOMER | -
MNXR4115_i | H(+) + precorrin-3A(7-) + S-adenosyl-L-homocysteine <=> S-adenosyl-L-methionine + precorrin-2(7-) | intracellular | 2.1.1.130 | MetaCyc_GJ0L_3946_MONOMER or MetaCyc_GJ0L_3949_MONOMER | -
MNXR63613_i | 4 H(+) + cobalt-precorrin-2 <=> precorrin-2(7-) + Co(2+) | intracellular | 4.99.1.3 | MetaCyc_GJ0L_3945_MONOMER | -
MNXR6043_i | S-adenosyl-L-homocysteine + precorrin-2(7-) <=> S-adenosyl-L-methionine + precorrin-1(8-) | intracellular | 2.1.1.107 | MetaCyc_GJ0L_3580_MONOMER | -
S-adenosyl-L-methionine:uroporphyrinogen-III C-methyltransferase | H(+) + S-adenosyl-L-homocysteine + precorrin-1(8-) <=> S-adenosyl-L-methionine + uroporphyrinogen III(8-) | intracellular | 2.1.1.107 | MetaCyc_GJ0L_3580_MONOMER | -
RXN-13826 | precorrin-7: C44H52N4O14 + S-adenosyl-L-methionine <=> precorrin-8X(7-) + S-adenosyl-L-homocysteine + 2 H(+) | intracellular | - | MetaCyc_GJ0L_3948_MONOMER | -
MNXR49698_i | S-adenosyl-L-homocysteine + a methylated methyl acceptor <=> S-adenosyl-L-methionine + a demethylated methyl acceptor | intracellular | 2.1.1.- | - | -
MNXR23690_i | H(+) + menaquinone-7 + S-adenosyl-L-homocysteine <=> demethylmenaquinone-7 + S-adenosyl-L-methionine | intracellular | 2.1.1.163 | MetaCyc_GJ0L_4379_MONOMER | -
MNXR23710_i | H(+) + S-adenosyl-L-homocysteine + menaquinol-6 <=> S-adenosyl-L-methionine + demethylmenaquinol-6 | intracellular | 2.1.1.163 | MetaCyc_GJ0L_4379_MONOMER | -
MNXR710_i | H(+) + S-adenosyl-L-homocysteine + menaquinol-8 <=> S-adenosyl-L-methionine + 2-demethylmenaquinol-8 | intracellular | 2.1.1.163 | MetaCyc_GJ0L_2897_MONOMER or MetaCyc_GJ0L_4379_MONOMER | -
MNXR49860_i | H(+) + S-adenosyl-L-homocysteine + 5'-deoxyadenosine + L-methionine zwitterion + an unsulfurated sulfur acceptor + 2-methylthio-N-6-isopentyl adenosine-37 tRNA <=> 2 S-adenosyl-L-methionine + N-6-isopentyl adenosine-37 tRNA + S-sulfanyl-[acceptor] | intracellular | 2.8.1.- | MetaCyc_GJ0L_187_MONOMER | -
MNXR24845_i | S-adenosyl-L-homocysteine + N7-methylguanine46 in tRNA <=> guanine46 in tRNA + S-adenosyl-L-methionine | intracellular | 2.1.1.33 | MetaCyc_GJ0L_4356_MONOMER | -
MNXR56999_i | H(+) + a 2'-O-methylguanosine18 in tRNA + S-adenosyl-L-homocysteine <=> S-adenosyl-L-methionine + a guanosine18 in tRNA | intracellular | 2.1.1.34 | MetaCyc_GJ0L_176_MONOMER | -
MNXR19339_i | S-adenosyl-L-homocysteine + a protein c-terminal s-farnesyl-l-cysteine methyl ester <=> S-adenosyl-L-methionine + a protein c-terminal S-farnesyl-L-cysteine | intracellular | 2.1.1.100 | MetaCyc_GJ0L_4330_MONOMER | -
MNXR63742_i | H(+) + S-adenosyl-L-homocysteine + tacrolimus (anhydrous) <=> 31-O-desmethylFK-506 + S-adenosyl-L-methionine | intracellular | - | MetaCyc_GJ0L_830_MONOMER or MetaCyc_GJ0L_2107_MONOMER | -
R02961 | H(+) + DNA-6-Methyl-Amino-Purines + S-adenosyl-L-homocysteine <=> DNA-Adenines + S-adenosyl-L-methionine | intracellular | 2.1.1.72 | MetaCyc_GJ0L_727_MONOMER or MetaCyc_GJ0L_2635_MONOMER | -
MNXR61481_i | H(+) + S-adenosyl-L-homocysteine + a DNA-N4-methylcytosine <=> DNA-Cytosines + S-adenosyl-L-methionine | intracellular | 2.1.1.113 | MetaCyc_GJ0L_727_MONOMER or MetaCyc_GJ0L_2635_MONOMER | -
MNXR57541_i | H(+) + S-adenosyl-L-homocysteine + N1-methylguanine9 in tRNA <=> guanine9 in tRNA + S-adenosyl-L-methionine | intracellular | 2.1.1.221 | MetaCyc_GJ0L_93_MONOMER | -
MNXR57540_i | H(+) + S-adenosyl-L-homocysteine + N1-methylguanine37 in tRNA <=> guanine37 in tRNA + S-adenosyl-L-methionine | intracellular | 2.1.1.228 | MetaCyc_GJ0L_93_MONOMER | -
MNXR21572_i | N7-methylguanine527 in 16S rRNA + S-adenosyl-L-homocysteine <=> guanine527 in 16S rRNA + S-adenosyl-L-methionine | intracellular | 2.1.1.170 | MetaCyc_GJ0L_79_MONOMER | -
MNXR37815_i | H(+) + S-adenosyl-L-homocysteine + cobalt-precorrin-3 <=> S-adenosyl-L-methionine + cobalt-precorrin-2 | intracellular | 2.1.1.151 | MetaCyc_GJ0L_1465_MONOMER | -
S-Adenosyl-L-methionine:unsaturated-phospholipid methyltransferase (cyclizing) | H(+) + S-adenosyl-L-homocysteine + a phospholipid cyclopropane fatty acid <=> a phospholipid olefinic fatty acid + S-adenosyl-L-methionine | intracellular | 2.1.1.79 | MetaCyc_GJ0L_209_MONOMER or MetaCyc_GJ0L_2048_MONOMER | -
MNXR1632_i | H(+) + S-adenosyl-L-homocysteine + ubiquinol-8 <=> S-adenosyl-L-methionine + 3-demethylubiquinol-8 | intracellular | 2.1.1.64 | MetaCyc_GJ0L_477_MONOMER | -
MNXR52452_i | a menaquinol + oxaloacetate <=> a menaquinone + (S)-malate | intracellular | 1.1.5.4 | - | -
MNXR63934_i | protoporphyrinogen(2-) + 3 a menaquinone <=> 3 a menaquinol + Protoporphyrin | intracellular | 1.3.5.3 | - | -
MNXR52112_i | succinate(2-) + a menaquinone <=> a menaquinol + fumarate(2-) | intracellular | 1.3.5.4 | MetaCyc_GJ0L_2564_MONOMER or MetaCyc_GJ0L_3874_MONOMER | -
MNXR62553_i | H2O + dinitrogen oxide + a menaquinone <=> 2 nitric oxide + a menaquinol | intracellular | 1.7.5.2 | MetaCyc_GJ0L_589_MONOMER or MetaCyc_GJ0L_590_MONOMER or MetaCyc_GJ0L_591_MONOMER or MetaCyc_GJ0L_592_MONOMER | -
R09996 | dioxygen + dinitrogen <=> 2 nitric oxide | intracellular | - | - | -
nitric oxide, NADPH2:oxygen oxidoreductase | H(+) + 2 nitrate + NADP(+) <=> 2 nitric oxide + 2 dioxygen + NADPH | intracellular | 1.14.12.17 | MetaCyc_GJ0L_3636_MONOMER | -
MNXR22275_i | H2O + 2 an oxidized pseudoazurin + dinitrogen oxide <=> 2 H(+) + a reduced pseudoazurin + 2 nitric oxide | intracellular | 1.7.9.- | MetaCyc_GJ0L_589_MONOMER or MetaCyc_GJ0L_590_MONOMER or MetaCyc_GJ0L_591_MONOMER or MetaCyc_GJ0L_592_MONOMER | -
MNXR26467_i | H(+) + urate + H2O + dioxygen <=> 5-hydroxyisouric acid + hydrogen peroxide | intracellular | 1.7.3.3 | - | -
MNXR20883_i | H(+) + 6-chloro-2-hydroxy-4-carboxymuconate-6-semialdehyde <=> dioxygen + 5-chloroprotocatechuate | intracellular | 1.13.11.8 | MetaCyc_GJ0L_3179_MONOMER | -
MNXR63445_i | H(+) + hydrogen peroxide + geranate <=> geranial + H2O + dioxygen | intracellular | 1.2.3.1 | MetaCyc_GJ0L_1494_MONOMER | -
phytanoyl-CoA, 2-oxoglutarate:oxygen oxidoreductase (2-hydroxylating) | CO(2) + succinate(2-) + 2-hydroxyphytanoyl-CoA(4-) <=> 2-oxoglutarate + dioxygen + phytanoyl-CoA(4-) | intracellular | 1.14.11.18 | MetaCyc_GJ0L_1383_MONOMER or MetaCyc_GJ0L_3031_MONOMER or MetaCyc_GJ0L_3729_MONOMER | -
MNXR3069_i | D-threo-isocitrate(3-) + NADP(+) <=> CO(2) + 2-oxoglutarate + NADPH | intracellular | 1.1.1.42 | MetaCyc_GJ0L_1584_MONOMER or MetaCyc_GJ0L_1587_MONOMER | -
MNXR64142_i | CO(2) + succinate(2-) + a 2-hydroxy-3-methyl-branched 2,3,4-saturated fatty acyl-CoA <=> 2-oxoglutarate + dioxygen + a 3-methyl-branched 2,3,4-saturated fatty acyl-CoA | intracellular | 1.14.11.- | MetaCyc_GJ0L_1383_MONOMER or MetaCyc_GJ0L_3031_MONOMER or MetaCyc_GJ0L_3729_MONOMER | -
MNXR64141_i | diphosphate(3-) + AMP + a 3-methyl-branched 2,3,4-saturated fatty acyl-CoA <=> CoA + ATP + a 3-methyl-branched 2,3,4-saturated fatty acid | intracellular | 6.2.1.- | MetaCyc_GJ0L_1096_MONOMER or MetaCyc_GJ0L_3330_MONOMER | -
MNXR61625_i | CoA + 2-oxoglutarate + NAD(+) <=> NADH(2-) + CO(2) + succinyl-CoA | intracellular | - | MetaCyc_GJ0L_4280_MONOMER | -
MNXR61980_i | CoA + O-succinyl-L-homoserinate(1-) <=> L-homoserine zwitterion + succinyl-CoA | intracellular | 2.3.1.46 | - | -
MNXR61879_i | H(+) + CoA + N(2)-(3-carboxylatopropionyl)-L-arginine(1-) <=> L-argininium(1+) + succinyl-CoA | intracellular | 2.3.1.109 | - | -
MNXR63213_i | CoA + 3-oxoadipyl-CoA(5-) <=> acetyl-CoA(4-) + succinyl-CoA | intracellular | 2.3.1.174 | MetaCyc_GJ0L_3288_MONOMER | -
MNXR64187_i | ADP + phosphate + succinyl-CoA <=> CoA + succinate(2-) + ATP | intracellular | 6.2.1.5 | MetaCyc_GJ0L_4281_MONOMER | -
MNXR55084_i | H(+) + succinate(2-) + Iminoaspartate <=> L-aspartate(1-) + fumarate(2-) | intracellular | 1.4.3.-, 1.4.3.16 | MetaCyc_GJ0L_3383_MONOMER | -
MNXR20784_i | H(+) + canavaninosuccinate + diphosphate(3-) + AMP <=> O-ureidohomoserine + ATP + L-aspartate(1-) | intracellular | 6.3.4.5 | MetaCyc_GJ0L_230_MONOMER | -
MNXR23556_i | carbamoyl phosphate(2-) + L-canaline <=> O-ureidohomoserine + phosphate | intracellular | 2.1.3.- | MetaCyc_GJ0L_3317_MONOMER | -
MNXR22505_i | L-canavanine + fumarate(2-) <=> canavaninosuccinate | intracellular | 4.3.2.1 | MetaCyc_GJ0L_125_MONOMER | -
MNXR61630_i | 3-oxo monocarboxylic acid + succinyl-CoA <=> 3-oxo-fatty acyl-CoA(4-) + succinate(2-) | intracellular | 2.8.3.5 | MetaCyc_GJ0L_3563_MONOMER | -
MNXR61995_i | CoA + 3-oxo-fatty acyl-CoA(4-) <=> acetyl-CoA(4-) + a 2,3,4-saturated fatty acyl CoA | intracellular | 2.3.1.16 | MetaCyc_GJ0L_1317_MONOMER or MetaCyc_GJ0L_2554_MONOMER or MetaCyc_GJ0L_2760_MONOMER or MetaCyc_GJ0L_3288_MONOMER | -
MNXR63875_i | a biotinylated [BCCP dimer] + malonyl-CoA <=> a carboxylated-biotinylated [BCCP dimer] + acetyl-CoA(4-) | intracellular | 6.4.1.2 | MetaCyc_GJ0L_338_MONOMER | -
MNXR21332_i | CoA + 4-hydroxybenzoyl-acetyl-CoA <=> acetyl-CoA(4-) + 4-hydroxybenzoyl-CoA(4-) | intracellular | 2.3.1.16 | MetaCyc_GJ0L_1317_MONOMER or MetaCyc_GJ0L_2554_MONOMER or MetaCyc_GJ0L_2760_MONOMER or MetaCyc_GJ0L_3288_MONOMER or MetaCyc_GJ0L_3581_MONOMER | -
MNXR63113_i | CoA + 3-oxodecanoyl-CoA <=> acetyl-CoA(4-) + octanoyl-CoA(4-) | intracellular | 2.3.1.16 | MetaCyc_GJ0L_1317_MONOMER or MetaCyc_GJ0L_2554_MONOMER or MetaCyc_GJ0L_2760_MONOMER or MetaCyc_GJ0L_3288_MONOMER | -
MNXR22325_i | CoA + 3,22-dioxochol-4-en-24-oyl-CoA <=> acetyl-CoA(4-) + 3-oxo-23,24-bisnorchol-4-en-22-oyl-CoA | intracellular | 2.3.1.16 | MetaCyc_GJ0L_1317_MONOMER or MetaCyc_GJ0L_2554_MONOMER or MetaCyc_GJ0L_2760_MONOMER or MetaCyc_GJ0L_3288_MONOMER | -
MNXR55229_i | 3 H(+) + acetyl-CoA(4-) + 3-hydroxyadipyl-CoA <=> CoA + 2-[(1R,6S)-1,6-dihydroxycyclohexa-2,4-dien-1-yl]acetyl-coA + 2 H2O | intracellular | - | MetaCyc_GJ0L_384_MONOMER or MetaCyc_GJ0L_1650_MONOMER or MetaCyc_GJ0L_1885_MONOMER or MetaCyc_GJ0L_1937_MONOMER or MetaCyc_GJ0L_1971_MONOMER or MetaCyc_GJ0L_2492_MONOMER or MetaCyc_GJ0L_3337_MONOMER or MetaCyc_GJ0L_3597_MONOMER or MetaCyc_GJ0L_4381_MONOMER | -
MNXR62627_i | CoA + 3-oxohexanoyl-CoA <=> acetyl-CoA(4-) + butanoyl-CoA | intracellular | 2.3.1.16 | MetaCyc_GJ0L_1317_MONOMER or MetaCyc_GJ0L_2554_MONOMER or MetaCyc_GJ0L_2760_MONOMER or MetaCyc_GJ0L_3288_MONOMER | -
MNXR63950_i | CoA + 3-oxo-5,6-dehydrosuberyl-CoA <=> acetyl-CoA(4-) + 2,3-dehydroadipyl-CoA | intracellular | 2.3.1.16, 2.3.1.n11 | MetaCyc_GJ0L_2554_MONOMER | -
MNXR63951_i | H2O + 2,3-dehydroadipyl-CoA <=> 3-hydroxyadipyl-CoA | intracellular | 4.2.1.17 | MetaCyc_GJ0L_384_MONOMER or MetaCyc_GJ0L_1650_MONOMER or MetaCyc_GJ0L_1885_MONOMER or MetaCyc_GJ0L_1937_MONOMER or MetaCyc_GJ0L_1971_MONOMER or MetaCyc_GJ0L_2191_MONOMER or MetaCyc_GJ0L_2492_MONOMER or MetaCyc_GJ0L_2552_MONOMER or MetaCyc_GJ0L_2553_MONOMER or MetaCyc_GJ0L_2910_MONOMER or MetaCyc_GJ0L_3337_MONOMER or MetaCyc_GJ0L_3597_MONOMER or MetaCyc_GJ0L_4381_MONOMER or MetaCyc_GJ0L_3847_MONOMER | -
acetyl-CoA:phosphinothricin N-acetyltransferase | H(+) + CoA + N-acetylphosphinatothricinate(2-) <=> acetyl-CoA(4-) + phosphinothricin(1-) | intracellular | 2.3.1.183 | MetaCyc_GJ0L_3772_MONOMER | -
MNXR62018_i | H(+) + malonyl-CoA <=> CO(2) + acetyl-CoA(4-) | intracellular | 4.1.1.9 | MetaCyc_GJ0L_3117_MONOMER | -
MNXR22346_i | H2O + 3-[(3aS,4S,5R,7aS)-5-hydroxy-7a-methyl-1-oxo-octahydro-1H-inden-4-yl]-3-oxopropanoyl-CoA <=> H(+) + 3-[(3aS,4S,5R,7aS)-5-hydroxy-7a-methyl-1-oxo-octahydro-1H-indene-4-carboxylate + acetyl-CoA(4-) | intracellular | 3.1.2.- | - | -
MNXR61851_i | CoA + acetoacetyl-CoA <=> 2 acetyl-CoA(4-) | intracellular | 2.3.1.9 | MetaCyc_GJ0L_203_MONOMER or MetaCyc_GJ0L_2760_MONOMER or MetaCyc_GJ0L_3581_MONOMER | -
MNXR63000_i | H(+) + CoA + H2O + N-acetylglutaminylglutamine <=> acetyl-CoA(4-) + 2 L-glutamine zwitterion | intracellular | - | MetaCyc_GJ0L_2677_MONOMER | -
MNXR19372_i | CoA + a ribosomal protein-N-acetyl-L-alanine <=> acetyl-CoA(4-) + a ribosomal protein-L-alanine | intracellular | 2.3.1.128 | MetaCyc_GJ0L_3431_MONOMER | -
MNXR63001_i | L-glutamate + N-acetylglutaminylglutamine amide <=> L-glutamine zwitterion + N-acetylglutaminylglutamine | intracellular | - | MetaCyc_GJ0L_1068_MONOMER or MetaCyc_GJ0L_2581_MONOMER or MetaCyc_GJ0L_3530_MONOMER | -
MNXR55115_i | H(+) + H(+) + 3-ureido-isobutyrate + H2O <=> CO(2) + NH4(+) + (R)-3-aminoisobutyric acid zwitterion | intracellular | 3.5.1.6 | - | -
MNXR62231_i | 2-Hydroxymuconate semialdehyde + CO(2) <=> H(+) + H(+) + 2-hydroxy-5-carboxymuconate-6-semialdehyde | intracellular | - | - | -
MNXR21085_i | H(+) + 2-hydroxy-5-carboxymuconate-6-semialdehyde <=> 3,4-dihydroxybenzoate + dioxygen | intracellular | - | MetaCyc_GJ0L_2006_MONOMER | -
MNXR23049_i | H2O + dioxygen + heptanal <=> H(+) + hydrogen peroxide + heptanoate | intracellular | 1.2.3.1 | MetaCyc_GJ0L_1494_MONOMER | -
MNXR22558_i | H(+) + nitrite + pyruvate <=> pyruvate oxime + dioxygen | intracellular | - | - | -
MNXR22557_i | pyruvate + hydroxylamine <=> H2O + pyruvate oxime | intracellular | - | - | -
MNXR20711_i | H(+) + 3-hydroxybenzoyl-CoA(4-) + dioxygen <=> CoA + 2,5-dihydroxybenzoate | intracellular | - | - | -
benzoyl-CoA,NADPH:oxygen oxidoreductase (3-hydroxylating) | H(+) + benzoyl-CoA + dioxygen + NADPH <=> 3-hydroxybenzoyl-CoA(4-) + H2O + NADP(+) | intracellular | 1.14.13.58 | - | -
reduced-riboflavin:NADP+ oxidoreductase | 2 H(+) + riboflavin + NADPH <=> H(+) + reduced riboflavin + NADP(+) | intracellular | 1.5.1.30, 1.5.1.41 | MetaCyc_GJ0L_1328_MONOMER or MetaCyc_GJ0L_1350_MONOMER or MetaCyc_GJ0L_4372_MONOMER | -
RXN-14014 | (4S)-4-hydroxy-2,3,4,5-tetrahydro-(2S)-dipicolinate + NADPH + H(+) <=> (S)-2,3,4,5-tetrahydrodipicolinate(2-) + NADP(+) + H2O | intracellular | - | MetaCyc_GJ0L_3200_MONOMER or MetaCyc_GJ0L_4346_MONOMER | -
MNXR22677_i | H(+) + N-acetyl-L-2-aminoadipate 6-phosphate + NADPH <=> N-acetyl-L-2-aminoadipate semialdehyde + NADP(+) + phosphate | intracellular | - | MetaCyc_GJ0L_153_MONOMER | -
MNXR5632_i | H(+) + oxalatosuccinate(3-) + NADPH <=> D-threo-isocitrate(3-) + NADP(+) | intracellular | 1.1.1.-, 1.1.1.42 | MetaCyc_GJ0L_1584_MONOMER or MetaCyc_GJ0L_1587_MONOMER | -
MNXR444_i | H2O + cis-aconitate(3-) <=> D-threo-isocitrate(3-) | intracellular | 4.2.1.3 | - | -
RXN-14047 | citrate <=> D-threo-isocitrate(3-) | intracellular | - | MetaCyc_GJ0L_256_MONOMER | -
MNXR24132_i | H(+) + a trans-Δ3-cis-Δ5-dodecenoyl-[acp] + NADPH <=> a cis-Δ5-dodecenoyl-[acp] + NADP(+) | intracellular | 1.3.1.10 | - | -
MNXR37315_i | a 3-oxo-cis-Δ7-tetradecenoyl-[acp] + CO(2) + holo-[acyl-carrier protein] <=> a cis-Δ5-dodecenoyl-[acp] + a malonyl-[acp] | intracellular | 2.3.1.41 | - | -
MNXR37316_i | a 3-oxo-cis-Δ9-hexadecenoyl-[acp] + CO(2) + holo-[acyl-carrier protein] <=> a cis-Δ7-tetradecenoyl-[acp] + a malonyl-[acp] | intracellular | 2.3.1.41 | - | -
MNXR20967_i | H(+) + a trans-Δ3-cis-Δ7-tetradecenoyl-[acp] + NADPH <=> a cis-Δ7-tetradecenoyl-[acp] + NADP(+) | intracellular | 1.3.1.10 | - | -
MNXR3146_i | H(+) + (S)-2-hydroxy-2-ethyl-3-oxobutanoate + NADPH <=> (2R,3R)-2,3-dihydroxy-3-methylpentanoate + NADP(+) | intracellular | 1.1.1.86 | MetaCyc_GJ0L_1417_MONOMER | -
MNXR63963_i | H(+) + 2 ferric (2,3-dihydroxybenzoylserine)3 + NADPH <=> 2 Fe(2+) + NADP(+) + 2 (2,3-dihydroxybenzoylserine)3 | intracellular | 1.16.1.9 | MetaCyc_GJ0L_155_MONOMER or MetaCyc_GJ0L_2604_MONOMER | -
MNXR63954_i | H(+) + 2 iron chelate + NADPH <=> 2 Fe(2+) + NADP(+) + 2 a siderophore | intracellular | 1.16.1.9 | MetaCyc_GJ0L_155_MONOMER or MetaCyc_GJ0L_2604_MONOMER | -
MNXR63636_i | H(+) + NADPH + succinyl-CoA <=> CoA + 4-oxobutanoate + NADP(+) | intracellular | 1.2.1.76 | MetaCyc_GJ0L_735_MONOMER or MetaCyc_GJ0L_2571_MONOMER | -
MNXR23894_i | H(+) + a cis-vaccen-2-enoyl-[acp] + NADPH <=> a cis-vaccenoyl-[acp] + NADP(+) | intracellular | - | - | -
MNXR37890_i | H(+) + cis-vaccenate + holo-[acyl-carrier protein] <=> a cis-vaccenoyl-[acp] + H2O | intracellular | 3.1.2.14 | - | -
MNXR23892_i | H(+) + a 3-oxo-cis-vaccenoyl-[acp] + NADPH <=> a (R)-3-hydroxy-cis-vaccenoyl-[acp] + NADP(+) | intracellular | 1.1.1.100 | - | -
MNXR23893_i | a (R)-3-hydroxy-cis-vaccenoyl-[acp] <=> a cis-vaccen-2-enoyl-[acp] + H2O | intracellular | 4.2.1.59 | - | -
MNXR20965_i | H(+) + a 3-oxo-cis-Δ7-tetradecenoyl-[acp] + NADPH <=> a 3R-hydroxy cis Δ7-tetradecenoyl-[acp] + NADP(+) | intracellular | 1.1.1.100 | - | -
MNXR20966_i | a 3R-hydroxy cis Δ7-tetradecenoyl-[acp] <=> a trans-Δ3-cis-Δ7-tetradecenoyl-[acp] + H2O | intracellular | 4.2.1.59 | - | -
MNXR20969_i | H(+) + a 3-oxo-cis-Δ9-hexadecenoyl-[acp] + NADPH <=> a 3R-hydroxy cis Δ9-hexadecenoyl-[acp] + NADP(+) | intracellular | 1.1.1.100 | - | -
MNXR20970_i | a 3R-hydroxy cis Δ9-hexadecenoyl-[acp] <=> a trans-Δ3-cis-Δ9-hexadecenoyl-[acp] + H2O | intracellular | 4.2.1.59 | - | -
MNXR20971_i | H(+) + a trans-Δ3-cis-Δ9-hexadecenoyl-[acp] + NADPH <=> NADP(+) + a palmitoleoyl-[acp] | intracellular | 1.3.1.10 | - | -
MNXR23932_i | H(+) + a 3-oxo-stearoyl-[acp] + NADPH <=> a (R)-3-hydroxystearoyl-[acp] + NADP(+) | intracellular | 1.1.1.100 | - | -
MNXR23933_i | a trans-octadec-2-enoyl-[acp] + H2O <=> a (R)-3-hydroxystearoyl-[acp] | intracellular | 4.2.1.59 | - | -
MNXR63866_i | chromium(6+) + dioxygen + 2 NADPH <=> chromium(3+) + hydrogen peroxide + 2 NADP(+) | intracellular | - | MetaCyc_GJ0L_2516_MONOMER | -
MNXR64196_i | H2O + (S)-2,3,4,5-tetrahydrodipicolinate(2-) + succinyl-CoA <=> CoA + L-2-succinylamino-6-oxoheptanedioate(3-) | intracellular | 2.3.1.117 | MetaCyc_GJ0L_3690_MONOMER | -
MNXR22366_i | H(+) + NADH(2-) + 3-oxo-24-ethyl-cholest-4-ene + dioxygen <=> 3-oxo-24-ethyl-26-hydroxy-cholest-4-ene + H2O + NAD(+) | intracellular | 1.14.13.- | - | -
MNXR22365_i | H(+) + NADH(2-) + 3-oxo-24-ethyl-26-al-cholest-4-ene <=> 3-oxo-24-ethyl-26-hydroxy-cholest-4-ene + NAD(+) | intracellular | 1.1.1.- | - | -